AGORA2 Escherichia coli O104 H4 str Ec11 5604: Glycerophospholipid metabolism (part 1 of 2)
Organism: Escherichia coli O104 H4 str Ec11 5604
205 reactions and 76 genes.

reaction | equation | compartment | EC | gene rule | PMID
AAGPH: 2-Acyl-1-(1-alkenyl)-sn-glycero-3-phosphate hydrolase | 2-Acyl-1-(1-Alkenyl)-Sn-Glycero-3-Phosphate + H2O <-> 1-Alkenyl-2-acylglycerol + 2 H+ + phosphate | cytosol | - | WP_001299673.1 | -
AAGCPT: CDPcholine:1-alkenyl-2-acylglycerol cholinephosphotransferase | 1-Alkenyl-2-acylglycerol + CDPcholine <-> Choline plasmalogen + CMP + H+ | cytosol | - | WP_001297350.1 | -
AGPAT: Acetyl-CoA:1-alkyl-sn-glycero-3-phosphate 2-O-acetyltransferase | 1-alkyl-sn-glycerol 3-phosphate(1-) + Acetyl-CoA + H+ <-> 2-Acetyl-1-alkyl-sn-glycero-3-phosphate + CoA | cytosol | - | WP_000989416.1 or BAE70_RS02955 | -
AIHPDCOATA: 14-methyl-hexa-decanoyl-ACP[acyl-carrier-protein] transferase | 14-methyl-hexa-decanoyl-ACP + CoA <-> acyl carrier protein + fa12coa,Anteiso-C17:0 CoA Anteisoheptadecanoyl-CoA | cytosol | 2.3.1.180 | WP_000191371.1 or BAE70_RS25150 | -
2MBCOATA: 2-methylbutanoyl-CoA[acyl-carrier-protein] transferase | 2-methylbutanoyl-CoA(4-) + acyl carrier protein <-> 2-methylbutanoyl-ACP,2-methylbutyryl-ACP + CoA | cytosol | 2.3.1.180 | WP_000191371.1 or BAE70_RS25150 | -
AIPDCOATA: 12-methyl-tetra-decanoyl-ACP[acyl-carrier-protein] transferase | 12-methyl-tetra-decanoyl-ACP + CoA <-> acyl carrier protein + fa4coa,Anteiso-C15:0 CoA Anteisopentadecanoyl-CoA | cytosol | 2.3.1.180 | WP_000191371.1 or BAE70_RS25150 | -
IBCOATA: 2-methylpropionyl-CoA[acyl-carrier-protein] transferase | acyl carrier protein + isobutyryl-CoA(4-) <-> 2-methylpropionyl-ACP,isobutyryl-ACP + CoA | cytosol | 2.3.1.180 | WP_000191371.1 or BAE70_RS25150 | -
IHDCOATA: 14-methyl-pentadecanoyl-ACP[acyl-carrier-protein] transferase | 14-methyl-pentadecanoyl-ACP + CoA <-> acyl carrier protein + fa6coa,Iso-C16:0 CoA Isohexadecanoyl-CoA | cytosol | 2.3.1.180 | BAE70_RS25150 or WP_000191371.1 | -
IHPDCOATA: 15-methyl-hexa-decanoyl-ACP[acyl-carrier-protein] transferase | 15-methyl-hexa-decanoyl-ACP + CoA <-> acyl carrier protein + fa11coa, Iso-C17:0 CoA Isoheptadecanoyl-CoA | cytosol | 2.3.1.180 | WP_000191371.1 or BAE70_RS25150 | -
IPDCOATA: 13-methyl-tetra-decanoyl-ACP[acyl-carrier-protein] transferase | 13-methyl-tetra-decanoyl-ACP + CoA <-> acyl carrier protein + fa3coa,Iso-C15:0 CoA Isopentadecanoyl-CoA | cytosol | 2.3.1.180 | BAE70_RS25150 or WP_000191371.1 | -
ITDCOATA: 12-methyl-tridecanoyl-ACP[acyl-carrier-protein] transferase | 12-methyl-tridecanoyl-ACP + CoA <-> acyl carrier protein + fa1coa,Iso-C14:0 CoA Isotetradecanoyl-CoA | cytosol | 2.3.1.180 | WP_000191371.1 or BAE70_RS25150 | -
IVCOATA: 3-methylbutanoyl-CoA[acyl-carrier-protein] transferase | acyl carrier protein + Isovaleryl-CoA <-> 3-methylbutanoyl-ACP,isovaleryl-ACP + CoA | cytosol | 2.3.1.180 | BAE70_RS25150 or WP_000191371.1 | -
PMTCOATA: hexadecanoyl-ACP[acyl-carrier-protein] transferase | CoA + Palmitoyl-ACP (n-C16:0ACP) <-> acyl carrier protein + Palmitoyl-CoA (n-C16:0CoA) | cytosol | 2.3.1.180 | WP_000191371.1 or BAE70_RS25150 | -
STCOATA: stearyl-ACP[acyl-carrier-protein] transferase | CoA + Octadecanoyl-ACP (n-C18:0ACP) <-> acyl carrier protein + Stearoyl-CoA (n-C18:0CoA) | cytosol | 2.3.1.180 | WP_000191371.1 or BAE70_RS25150 | -
TDCOATA: tetradecanoyl-ACP[acyl-carrier-protein] transferase | CoA + Myristoyl-ACP (n-C14:0ACP) <-> acyl carrier protein + Tetradecanoyl-CoA (n-C14:0CoA) | cytosol | 2.3.1.180 | BAE70_RS25150 or WP_000191371.1 | -
ACOAAGPAT140: myristoyl-1-acylglycerol-3-phosphate O-acyltransferase | 1-tetradecanoyl-sn-glycerol 3-phosphate + Tetradecanoyl-CoA (n-C14:0CoA) -> CoA + 1,2-ditetradecanoyl-sn-glycerol 3-phosphate | cytosol | 2.3.1.51 | BAE70_RS10575 or WP_000965703.1 | -
DASYN140: CDP-diacylglycerol synthetase (n-C14:0) | CTP + H+ + 1,2-ditetradecanoyl-sn-glycerol 3-phosphate -> CDP-1,2-ditetradecanoylglycerol + Diphosphate | cytosol | 2.7.7.41 | BAE70_RS00775 or BAE70_RS19325 or WP_000922446.1 | -
CDAPPA140: CDP-Diacylglycerol pyrophostatase (n-C14:0) | CDP-1,2-ditetradecanoylglycerol + H2O -> CMP + 2 H+ + 1,2-ditetradecanoyl-sn-glycerol 3-phosphate | cytosol | 3.6.1.26 | BAE70_RS15660 or WP_000708998.1 | -
PGSA140: Phosphatidylglycerol synthase (n-C14:0) | CDP-1,2-ditetradecanoylglycerol + Glycerol 3-phosphate -> CMP + H+ + Phosphatidylglycerophosphate (ditetradecanoyl, n-C14:0) | cytosol | 2.7.8.5 | WP_001160187.1 or BAE70_RS04105 or BAE70_RS00770 | -
PGPP140: phosphatidylglycerol phosphate phosphatase (n-C14:0) | H2O + Phosphatidylglycerophosphate (ditetradecanoyl, n-C14:0) -> Phosphatidylglycerol (ditetradecanoyl, n-C14:0) + phosphate | cytosol | 3.1.3.27 | (BAE70_RS20635 or WP_000154044.1) or (WP_001256538.1 or BAE70_RS00260) | -
CLPNS140: myristoyl-cardiolipin synthase | 2 Phosphatidylglycerol (ditetradecanoyl, n-C14:0) <-> cardiolipin (tetratetradecanoyl, n-C14:0) + Glycerol | cytosol | 2.7.8.- | BAE70_RS22735 or BAE70_RS25855 | -
CLPNS160: palmitoyl-cardiolipin synthase | 2 Phosphatidylglycerol (dihexadecanoyl, n-C16:0) <-> cardiolipin (tetrahexadecanoyl, n-C16:0) + Glycerol | cytosol | 2.7.8.- | BAE70_RS25855 or BAE70_RS22735 | -
CLPNS180: stearoyl-cardiolipin synthase | 2 Phosphatidylglycerol (dioctadecanoyl, n-C18:0) <-> cardiolipin (tetraoctadecanoyl, n-C18:0) + Glycerol | cytosol | 2.7.8.- | BAE70_RS25855 or BAE70_RS22735 | -
CLPNSAI15: anteisopentadecanoyl-cardiolipin synthase | 2 Phosphatidylglycerol (12-methyl-tetradecanoyl, anteiso-C15) <-> cardiolipin (12-methyl-tetradecanoyl, anteiso-C15) + Glycerol | cytosol | 2.7.8.- | BAE70_RS22735 or BAE70_RS25855 | -
CLPNSAI17: anteisoheptadecanoyl-cardiolipin synthase | 2 Phosphatidylglycerol (14-methyl-hexadecanoyl, anteiso-C17) <-> cardiolipin (14-methyl-hexadecanoyl, anteiso-C17) + Glycerol | cytosol | 2.7.8.- | BAE70_RS25855 or BAE70_RS22735 | -
CLPNSI14: isotetradecanoyl-cardiolipin synthase | 2 Phosphatidylglycerol (12-methyltridecanoyl, iso-C14) <-> cardiolipin (12-methyl-tridecanoyl, iso-C14) + Glycerol | cytosol | 2.7.8.- | BAE70_RS22735 or BAE70_RS25855 | -
CLPNSI15: isopentadecanoyl-cardiolipin synthase | 2 Phosphatidylglycerol (13-methyltetradecanoyl, iso-C15) <-> cardiolipin (13-methyl-tetradecanoyl, iso-C15) + Glycerol | cytosol | 2.7.8.- | BAE70_RS22735 or BAE70_RS25855 | -
CLPNSI16: isohexadecanoyl-cardiolipin synthase | 2 Phosphatidylglycerol (14-methylpentadecanoyl, iso-C16) <-> cardiolipin (14-methyl-pentadecanoyl, iso-C16) + Glycerol | cytosol | 2.7.8.- | BAE70_RS22735 or BAE70_RS25855 | -
CLPNSI17: isoheptadecanoyl-cardiolipin synthase | 2 Phosphatidylglycerol (15-methyl-hexadecanoyl, iso-C17) <-> cardiolipin (15-methyl-hexadecanoyl, iso-C17) + Glycerol | cytosol | 2.7.8.- | BAE70_RS25855 or BAE70_RS22735 | -
GLYCDx: Glycerol dehydrogenase | Glycerol + NAD+ -> glycerone + H+ + NADH | cytosol | 1.1.1.6 | (WP_000349589.1 or BAE70_RS21475 or BAE70_RS15835) or (BAE70_RS15835 or BAE70_RS21475 or WP_000349589.1) | -
GLYK: Glycerol Kinase | ATP + Glycerol -> ADP + Glycerol 3-phosphate + H+ | cytosol | 2.7.1.30 | WP_000136788.1 or BAE70_RS15700 | -
G3PAT120: glycerol-3-phosphate acyltransferase (C12:0) | Dodecanoyl-ACP (n-C12:0ACP) + Glycerol 3-phosphate -> 1-acyl-sn-glycerol 3-phosphate(2-) + acyl carrier protein | cytosol | 2.3.1.15 | (BAE70_RS16335 or WP_001272796.1) or (BAE70_RS10775 and BAE70_RS25140) | -
AGPAT120: 1-tetradecanoyl-sn-glycerol 3-phosphate O-acyltransferase (n-C12:0) | 1-acyl-sn-glycerol 3-phosphate(2-) + Dodecanoyl-ACP (n-C12:0ACP) -> acyl carrier protein + 1,2-didodecanoyl-sn-glycerol 3-phosphate | cytosol | 2.3.1.51 | BAE70_RS10575 or WP_000965703.1 | -
DASYN120: CDP-diacylglycerol synthetase (n-C12:0) | CTP + H+ + 1,2-didodecanoyl-sn-glycerol 3-phosphate -> CDP-1,2-didodecanoylglycerol + Diphosphate | cytosol | 2.7.7.41 | WP_000922446.1 or BAE70_RS19325 or BAE70_RS00775 | -
CDAPPA120: CDP-Diacylglycerol pyrophostatase (n-C12:0) | CDP-1,2-didodecanoylglycerol + H2O -> CMP + 2 H+ + 1,2-didodecanoyl-sn-glycerol 3-phosphate | cytosol | 3.6.1.26 | BAE70_RS15660 or WP_000708998.1 | -
PGSA120: Phosphatidylglycerol synthase (n-C12:0) | CDP-1,2-didodecanoylglycerol + Glycerol 3-phosphate -> CMP + H+ + Phosphatidylglycerophosphate (didodecanoyl, n-C12:0) | cytosol | 2.7.8.5 | BAE70_RS00770 or WP_001160187.1 or BAE70_RS04105 | -
PGPP120: phosphatidylglycerol phosphate phosphatase (n-C14:0) | H2O + Phosphatidylglycerophosphate (didodecanoyl, n-C12:0) -> Phosphatidylglycerol (didodecanoyl, n-C12:0) + phosphate | cytosol | 3.1.3.27 | (BAE70_RS20635 or WP_000154044.1) or (BAE70_RS00260 or WP_001256538.1) | -
PSSA120: Phosphatidylserine syntase (n-C12:0) | CDP-1,2-didodecanoylglycerol + L-serine -> CMP + H+ + phosphatidylserine (didodecanoyl, n-C12:0) | cytosol | 2.7.8.8 | BAE70_RS07820 | -
PSD120: Phosphatidylserine decarboxylase (n-C12:0) | H+ + phosphatidylserine (didodecanoyl, n-C12:0) -> CO2 + phosphatidylethanolamine (didodecanoyl, n-C12:0) | cytosol | 4.1.1.65 | BAE70_RS17080 | -
LPLIPAL1A120: Lysophospholipase L1 (2-acylglycerophosphotidate, n-C12:0) | 1-acyl-sn-glycerol 3-phosphate(2-) + H2O -> laurate + Glycerol 3-phosphate + H+ | cytosol | 3.1.1.5 | BAE70_RS15180 or WP_000487654.1 | -
G3PAT140: glycerol-3-phosphate acyltransferase (C14:0) | Glycerol 3-phosphate + Myristoyl-ACP (n-C14:0ACP) -> 1-tetradecanoyl-sn-glycerol 3-phosphate + acyl carrier protein | cytosol | 2.3.1.15 | (BAE70_RS16335 or WP_001272796.1) or (BAE70_RS25140 and BAE70_RS10775) | -
AGPAT140: 1-tetradecanoyl-sn-glycerol 3-phosphate O-acyltransferase (n-C14:0) | 1-tetradecanoyl-sn-glycerol 3-phosphate + Myristoyl-ACP (n-C14:0ACP) -> acyl carrier protein + 1,2-ditetradecanoyl-sn-glycerol 3-phosphate | cytosol | 2.3.1.51 | WP_000965703.1 or BAE70_RS10575 | -
LPLIPAL1A140: Lysophospholipase L1 (2-acylglycerophosphotidate, n-C14:0) | 1-tetradecanoyl-sn-glycerol 3-phosphate + H2O -> Glycerol 3-phosphate + H+ + tetradecanoate (n-C14:0) | cytosol | 3.1.1.5 | WP_000487654.1 or BAE70_RS15180 | -
G3PAT141: glycerol-3-phosphate acyltransferase (C14:1) | Glycerol 3-phosphate + cis-tetradec-7-enoyl-[acyl-carrier protein] (n-C14:1) -> 1-tetradec-7-enoyl-sn-glycerol 3-phosphate + acyl carrier protein | cytosol | 2.3.1.15 | (WP_001272796.1 or BAE70_RS16335) or (BAE70_RS10775 and BAE70_RS25140) | -
AGPAT141: 1-tetradec-7-enoyl-sn-glycerol 3-phosphate O-acyltransferase (n-C14:1) | 1-tetradec-7-enoyl-sn-glycerol 3-phosphate + cis-tetradec-7-enoyl-[acyl-carrier protein] (n-C14:1) -> acyl carrier protein + 1,2-ditetradec-7-enoyl-sn-glycerol 3-phosphate | cytosol | 2.3.1.51 | BAE70_RS10575 or WP_000965703.1 | -
DASYN141: CDP-diacylglycerol synthetase (n-C14:1) | CTP + H+ + 1,2-ditetradec-7-enoyl-sn-glycerol 3-phosphate -> CDP-1,2-ditetradec-7-enoylglycerol + Diphosphate | cytosol | 2.7.7.41 | WP_000922446.1 or BAE70_RS19325 or BAE70_RS00775 | -
CDAPPA141: CDP-Diacylglycerol pyrophostatase (n-C14:1) | CDP-1,2-ditetradec-7-enoylglycerol + H2O -> CMP + 2 H+ + 1,2-ditetradec-7-enoyl-sn-glycerol 3-phosphate | cytosol | 3.6.1.26 | WP_000708998.1 or BAE70_RS15660 | -
PGSA141: Phosphatidylglycerol synthase (n-C14:1) | CDP-1,2-ditetradec-7-enoylglycerol + Glycerol 3-phosphate -> CMP + H+ + Phosphatidylglycerophosphate (ditetradec-7-enoyl, n-C14:1) | cytosol | 2.7.8.5 | WP_001160187.1 or BAE70_RS04105 or BAE70_RS00770 | -
PGPP141: phosphatidylglycerol phosphate phosphatase (n-C14:1) | H2O + Phosphatidylglycerophosphate (ditetradec-7-enoyl, n-C14:1) -> Phosphatidylglycerol (ditetradec-7-enoyl, n-C14:1) + phosphate | cytosol | 3.1.3.27 | (WP_000154044.1 or BAE70_RS20635) or (BAE70_RS00260 or WP_001256538.1) | -
PSSA141: Phosphatidylserine syntase (n-C14:1) | CDP-1,2-ditetradec-7-enoylglycerol + L-serine -> CMP + H+ + phosphatidylserine (ditetradec-7-enoyl, n-C14:1) | cytosol | 2.7.8.8 | BAE70_RS07820 | -
PSD141: Phosphatidylserine decarboxylase (n-C14:1) | H+ + phosphatidylserine (ditetradec-7-enoyl, n-C14:1) -> CO2 + phosphatidylethanolamine (ditetradec-7-enoyl, n-C14:1) | cytosol | 4.1.1.65 | BAE70_RS17080 | -
LPLIPAL1A141: Lysophospholipase L1 (2-acylglycerophosphotidate, n-C14:1) | 1-tetradec-7-enoyl-sn-glycerol 3-phosphate + H2O -> Glycerol 3-phosphate + H+ + tetradecenoate (n-C14:1) | cytosol | 3.1.1.5 | WP_000487654.1 or BAE70_RS15180 | -
G3PAT160: glycerol-3-phosphate acyltransferase (C16:0) | Glycerol 3-phosphate + Palmitoyl-ACP (n-C16:0ACP) -> 1-hexadecanoyl-sn-glycerol 3-phosphate + acyl carrier protein | cytosol | 2.3.1.15 | (BAE70_RS16335 or WP_001272796.1) or (BAE70_RS10775 and BAE70_RS25140) | -
ACOAAGPAT160: palmitoyl-1-acylglycerol-3-phosphate O-acyltransferase | 1-hexadecanoyl-sn-glycerol 3-phosphate + Palmitoyl-CoA (n-C16:0CoA) -> CoA + 1,2-dihexadecanoyl-sn-glycerol 3-phosphate | cytosol | 2.3.1.51 | BAE70_RS10575 or WP_000965703.1 | -
DASYN160: CDP-diacylglycerol synthetase (n-C16:0) | CTP + H+ + 1,2-dihexadecanoyl-sn-glycerol 3-phosphate -> CDP-1,2-dihexadecanoylglycerol + Diphosphate | cytosol | 2.7.7.41 | WP_000922446.1 or BAE70_RS19325 or BAE70_RS00775 | -
CDAPPA160: CDP-Diacylglycerol pyrophostatase (n-C16:0) | CDP-1,2-dihexadecanoylglycerol + H2O -> CMP + 2 H+ + 1,2-dihexadecanoyl-sn-glycerol 3-phosphate | cytosol | 3.6.1.26 | BAE70_RS15660 or WP_000708998.1 | -
PGSA160: Phosphatidylglycerol synthase (n-C16:0) | CDP-1,2-dihexadecanoylglycerol + Glycerol 3-phosphate -> CMP + H+ + Phosphatidylglycerophosphate (dihexadecanoyl, n-C16:0) | cytosol | 2.7.8.5 | WP_001160187.1 or BAE70_RS04105 or BAE70_RS00770 | -
PGPP160: phosphatidylglycerol phosphate phosphatase (n-C16:0) | H2O + Phosphatidylglycerophosphate (dihexadecanoyl, n-C16:0) -> Phosphatidylglycerol (dihexadecanoyl, n-C16:0) + phosphate | cytosol | 3.1.3.27 | (BAE70_RS20635 or WP_000154044.1) or (WP_001256538.1 or BAE70_RS00260) | -
PSSA160: Phosphatidylserine syntase (n-C16:0) | CDP-1,2-dihexadecanoylglycerol + L-serine -> CMP + H+ + phosphatidylserine (dihexadecanoyl, n-C16:0) | cytosol | 2.7.8.8 | BAE70_RS07820 | -
PSD160: Phosphatidylserine decarboxylase (n-C16:0) | H+ + phosphatidylserine (dihexadecanoyl, n-C16:0) -> CO2 + phosphatidylethanolamine (dihexadecanoyl, n-C16:0) | cytosol | 4.1.1.65 | BAE70_RS17080 | -
AGPAT160: 1-hexadecanoyl-sn-glycerol 3-phosphate O-acyltransferase (n-C16:0) | 1-hexadecanoyl-sn-glycerol 3-phosphate + Palmitoyl-ACP (n-C16:0ACP) -> acyl carrier protein + 1,2-dihexadecanoyl-sn-glycerol 3-phosphate | cytosol | 2.3.1.51 | WP_000965703.1 or BAE70_RS10575 | -
LPLIPAL1A160: Lysophospholipase L1 (2-acylglycerophosphotidate, n-C16:0) | 1-hexadecanoyl-sn-glycerol 3-phosphate + H2O -> Glycerol 3-phosphate + H+ + Hexadecanoate (n-C16:0) | cytosol | 3.1.1.5 | BAE70_RS15180 or WP_000487654.1 | -
G3PAT161: glycerol-3-phosphate acyltransferase (C16:1) | Glycerol 3-phosphate + cis-hexadec-9-enoyl-[acyl-carrier protein] (n-C16:1) -> 1-hexadec-9-enoyl-sn-glycerol 3-phosphate + acyl carrier protein | cytosol | 2.3.1.15 | (WP_001272796.1 or BAE70_RS16335) or (BAE70_RS10775 and BAE70_RS25140) | -
AGPAT161: 1-hexadec-7-enoyl-sn-glycerol 3-phosphate O-acyltransferase (n-C16:1) | 1-hexadec-9-enoyl-sn-glycerol 3-phosphate + cis-hexadec-9-enoyl-[acyl-carrier protein] (n-C16:1) -> acyl carrier protein + 1,2-dihexadec-9-enoyl-sn-glycerol 3-phosphate | cytosol | 2.3.1.51 | WP_000965703.1 or BAE70_RS10575 | -
DASYN161: CDP-diacylglycerol synthetase (n-C16:1) | CTP + H+ + 1,2-dihexadec-9-enoyl-sn-glycerol 3-phosphate -> CDP-1,2-dihexadec-9-enoylglycerol + Diphosphate | cytosol | 2.7.7.41 | WP_000922446.1 or BAE70_RS19325 or BAE70_RS00775 | -
CDAPPA161: CDP-Diacylglycerol pyrophostatase (n-C16:1) | CDP-1,2-dihexadec-9-enoylglycerol + H2O -> CMP + 2 H+ + 1,2-dihexadec-9-enoyl-sn-glycerol 3-phosphate | cytosol | 3.6.1.26 | WP_000708998.1 or BAE70_RS15660 | -
PGSA161: Phosphatidylglycerol synthase (n-C16:1) | CDP-1,2-dihexadec-9-enoylglycerol + Glycerol 3-phosphate -> CMP + H+ + Phosphatidylglycerophosphate (dihexadec-9-enoyl, n-C16:1) | cytosol | 2.7.8.5 | WP_001160187.1 or BAE70_RS04105 or BAE70_RS00770 | -
PGPP161: phosphatidylglycerol phosphate phosphatase (n-C16:1) | H2O + Phosphatidylglycerophosphate (dihexadec-9-enoyl, n-C16:1) -> Phosphatidylglycerol (dihexadec-9-enoyl, n-C16:1) + phosphate | cytosol | 3.1.3.27 | (BAE70_RS20635 or WP_000154044.1) or (BAE70_RS00260 or WP_001256538.1) | -
PSSA161: Phosphatidylserine syntase (n-C16:1) | CDP-1,2-dihexadec-9-enoylglycerol + L-serine -> CMP + H+ + phosphatidylserine (dihexadec-9-enoyl, n-C16:1) | cytosol | 2.7.8.8 | BAE70_RS07820 | -
PSD161: Phosphatidylserine decarboxylase (n-C16:1) | H+ + phosphatidylserine (dihexadec-9-enoyl, n-C16:1) -> CO2 + phosphatidylethanolamine (dihexadec-9enoyl, n-C16:1) | cytosol | 4.1.1.65 | BAE70_RS17080 | -
LPLIPAL1A161: Lysophospholipase L1 (2-acylglycerophosphotidate, n-C16:1) | 1-hexadec-9-enoyl-sn-glycerol 3-phosphate + H2O -> Glycerol 3-phosphate + H+ + Hexadecenoate (n-C16:1) | cytosol | 3.1.1.5 | WP_000487654.1 or BAE70_RS15180 | -
G3PAT180: glycerol-3-phosphate acyltransferase (C18:0) | Glycerol 3-phosphate + Octadecanoyl-ACP (n-C18:0ACP) -> 1-octadecanoyl-sn-glycerol 3-phosphate + acyl carrier protein | cytosol | 2.3.1.15 | (WP_001272796.1 or BAE70_RS16335) or (BAE70_RS25140 and BAE70_RS10775) | -
ACOAAGPAT180: stearoyl-1-acylglycerol-3-phosphate O-acyltransferase | 1-octadecanoyl-sn-glycerol 3-phosphate + Stearoyl-CoA (n-C18:0CoA) -> CoA + 1,2-dioctadecanoyl-sn-glycerol 3-phosphate | cytosol | 2.3.1.51 | BAE70_RS10575 or WP_000965703.1 | -
DASYN180: CDP-diacylglycerol synthetase (n-C18:0) | CTP + H+ + 1,2-dioctadecanoyl-sn-glycerol 3-phosphate -> CDP-1,2-dioctadecanoylglycerol + Diphosphate | cytosol | 2.7.7.41 | BAE70_RS00775 or BAE70_RS19325 or WP_000922446.1 | -
CDAPPA180: CDP-Diacylglycerol pyrophostatase (n-C18:0) | CDP-1,2-dioctadecanoylglycerol + H2O -> CMP + 2 H+ + 1,2-dioctadecanoyl-sn-glycerol 3-phosphate | cytosol | 3.6.1.26 | BAE70_RS15660 or WP_000708998.1 | -
PGSA180: Phosphatidylglycerol synthase (n-C18:0) | CDP-1,2-dioctadecanoylglycerol + Glycerol 3-phosphate -> CMP + H+ + Phosphatidylglycerophosphate (dioctadecanoyl, n-C18:0) | cytosol | 2.7.8.5 | WP_001160187.1 or BAE70_RS04105 or BAE70_RS00770 | -
PGPP180: phosphatidylglycerol phosphate phosphatase (n-C18:0) | H2O + Phosphatidylglycerophosphate (dioctadecanoyl, n-C18:0) -> Phosphatidylglycerol (dioctadecanoyl, n-C18:0) + phosphate | cytosol | 3.1.3.27 | (BAE70_RS20635 or WP_000154044.1) or (WP_001256538.1 or BAE70_RS00260) | -
PSSA180: Phosphatidylserine syntase (n-C18:0) | CDP-1,2-dioctadecanoylglycerol + L-serine -> CMP + H+ + phosphatidylserine (dioctadecanoyl, n-C18:0) | cytosol | 2.7.8.8 | BAE70_RS07820 | -
PSD180: Phosphatidylserine decarboxylase (n-C18:0) | H+ + phosphatidylserine (dioctadecanoyl, n-C18:0) -> CO2 + phosphatidylethanolamine (dioctadecanoyl, n-C18:0) | cytosol | 4.1.1.65 | BAE70_RS17080 | -
AGPAT180: 1-octadecanoyl-sn-glycerol 3-phosphate O-acyltransferase (n-C18:0) | 1-octadecanoyl-sn-glycerol 3-phosphate + Octadecanoyl-ACP (n-C18:0ACP) -> acyl carrier protein + 1,2-dioctadecanoyl-sn-glycerol 3-phosphate | cytosol | 2.3.1.51 | WP_000965703.1 or BAE70_RS10575 | -
LPLIPAL1A180: Lysophospholipase L1 (2-acylglycerophosphotidate, n-C18:0) | 1-octadecanoyl-sn-glycerol 3-phosphate + H2O -> Glycerol 3-phosphate + H+ + octadecanoate (n-C18:0) | cytosol | 3.1.1.5 | BAE70_RS15180 or WP_000487654.1 | -
G3PAT181: glycerol-3-phosphate acyltransferase (C18:1) | Glycerol 3-phosphate + cis-octadec-11-enoyl-[acyl-carrier protein] (n-C18:1) -> 1-octadec-11-enoyl-sn-glycerol 3-phosphate + acyl carrier protein | cytosol | 2.3.1.15 | (WP_001272796.1 or BAE70_RS16335) or (BAE70_RS10775 and BAE70_RS25140) | -
AGPAT181: 1-octadec-7-enoyl-sn-glycerol 3-phosphate O-acyltransferase (n-C18:1) | 1-octadec-11-enoyl-sn-glycerol 3-phosphate + cis-octadec-11-enoyl-[acyl-carrier protein] (n-C18:1) -> acyl carrier protein + 1,2-dioctadec-11-enoyl-sn-glycerol 3-phosphate | cytosol | 2.3.1.51 | WP_000965703.1 or BAE70_RS10575 | -
DASYN181: CDP-diacylglycerol synthetase (n-C18:1) | CTP + H+ + 1,2-dioctadec-11-enoyl-sn-glycerol 3-phosphate -> CDP-1,2-dioctadec-11-enoylglycerol + Diphosphate | cytosol | 2.7.7.41 | BAE70_RS00775 or BAE70_RS19325 or WP_000922446.1 | -
CDAPPA181: CDP-Diacylglycerol pyrophostatase (n-C18:1) | CDP-1,2-dioctadec-11-enoylglycerol + H2O -> CMP + 2 H+ + 1,2-dioctadec-11-enoyl-sn-glycerol 3-phosphate | cytosol | 3.6.1.26 | BAE70_RS15660 or WP_000708998.1 | -
PGSA181: Phosphatidylglycerol synthase (n-C18:1) | CDP-1,2-dioctadec-11-enoylglycerol + Glycerol 3-phosphate -> CMP + H+ + Phosphatidylglycerophosphate (dioctadec-11-enoyl, n-C18:1) | cytosol | 2.7.8.5 | WP_001160187.1 or BAE70_RS04105 or BAE70_RS00770 | -
PGPP181: phosphatidylglycerol phosphate phosphatase (n-C18:1) | H2O + Phosphatidylglycerophosphate (dioctadec-11-enoyl, n-C18:1) -> Phosphatidylglycerol (dioctadec-11-enoyl, n-C18:1) + phosphate | cytosol | 3.1.3.27 | (BAE70_RS20635 or WP_000154044.1) or (BAE70_RS00260 or WP_001256538.1) | -
PSSA181: Phosphatidylserine syntase (n-C18:1) | CDP-1,2-dioctadec-11-enoylglycerol + L-serine -> CMP + H+ + phosphatidylserine (dioctadec-11-enoyl, n-C18:1) | cytosol | 2.7.8.8 | BAE70_RS07820 | -
PSD181: Phosphatidylserine decarboxylase (n-C18:1) | H+ + phosphatidylserine (dioctadec-11-enoyl, n-C18:1) -> CO2 + phosphatidylethanolamine (dioctadec-11-enoyl, n-C18:1) | cytosol | 4.1.1.65 | BAE70_RS17080 | -
LPLIPAL1A181: Lysophospholipase L1 (2-acylglycerophosphotidate, n-C18:1) | 1-octadec-11-enoyl-sn-glycerol 3-phosphate + H2O -> Glycerol 3-phosphate + H+ + octadecenoate (n-C18:1) | cytosol | 3.1.1.5 | WP_000487654.1 or BAE70_RS15180 | -
G3PATAI15: anteisopentadecanoyl-glycerol-3-phosphate O-acyltransferase | fa4coa,Anteiso-C15:0 CoA Anteisopentadecanoyl-CoA + Glycerol 3-phosphate + H+ -> 1-anteisopentadecanoyl-sn-glycerol 3-phosphate (12-methyl-tetradecanoyl, anteiso-C15) + CoA | cytosol | 2.3.1.15 | (WP_001272796.1 or BAE70_RS16335) or (BAE70_RS25140 and BAE70_RS10775) | -
ACOAAGPATAI15: anteisopentadecanoyl-1-acylglycerol-3-phosphate O-acyltransferase | 1-anteisopentadecanoyl-sn-glycerol 3-phosphate (12-methyl-tetradecanoyl, anteiso-C15) + fa4coa,Anteiso-C15:0 CoA Anteisopentadecanoyl-CoA -> CoA + H+ + 1,2-dianteisopentadecanoyl-sn-glycerol 3-phosphate (12-methyl-tetradecanoyl, anteiso-C15) | cytosol | 2.3.1.51 | WP_000965703.1 or BAE70_RS10575 | -
DASYNAI15: anteisopentadecanoyl-phosphatidate cytidylyltransferase | CTP + H+ + 1,2-dianteisopentadecanoyl-sn-glycerol 3-phosphate (12-methyl-tetradecanoyl, anteiso-C15) -> CDP-1,2-dianteisopentadecanoylglycerol (12-methyl-tetradecanoyl, anteiso-C15) + Diphosphate | cytosol | 2.7.7.41 | BAE70_RS00775 or WP_000922446.1 or BAE70_RS19325 | -
PGSAAI15: anteisopentadecanoyl-CDPdiacylglycerolsn-glycerol-3-phosphate 3-phosphatidyltransferase | CDP-1,2-dianteisopentadecanoylglycerol (12-methyl-tetradecanoyl, anteiso-C15) + Glycerol 3-phosphate -> CMP + H+ + Phosphatidylglycerophosphate (12-methyl-tetradecanoyl, anteiso-C15) | cytosol | 2.7.8.5 | BAE70_RS04105 or WP_001160187.1 or BAE70_RS00770 | -
PGPPAI15: anteisopentadecanoyl-Phosphatidylglycerophosphate phosphohydrolase | H2O + Phosphatidylglycerophosphate (12-methyl-tetradecanoyl, anteiso-C15) -> Phosphatidylglycerol (12-methyl-tetradecanoyl, anteiso-C15) + phosphate | cytosol | 3.1.3.27 | (WP_000154044.1 or BAE70_RS20635) or (BAE70_RS00260 or WP_001256538.1) | -
PSSAAI15: anteisopentadecanoyl-CDPdiacylglycerol-serine O-phosphatidyltransferase | CDP-1,2-dianteisopentadecanoylglycerol (12-methyl-tetradecanoyl, anteiso-C15) + L-serine -> CMP + H+ + Phosphatidylserine (12-methyl-tetradecanoyl, anteiso-C15) | cytosol | 2.7.8.8 | BAE70_RS07820 | -
PSDAI15: anteisopentadecanoyl-phosphatidylserine decarboxylase | H+ + Phosphatidylserine (12-methyl-tetradecanoyl, anteiso-C15) -> CO2 + Phosphatidylethanolamine (12-methyl-tetradecanoyl, anteiso-C15) | cytosol | 4.1.1.65 | BAE70_RS17080 | -
G3PATAI17: anteisoheptadecanoyl-glycerol-3-phosphate O-acyltransferase | fa12coa,Anteiso-C17:0 CoA Anteisoheptadecanoyl-CoA + Glycerol 3-phosphate -> 1-anteisoheptadecanoyl-sn-glycerol 3-phosphate (14-methyl-hexadecanoyl, anteiso-C17) + CoA | cytosol | 2.3.1.15 | (BAE70_RS16335 or WP_001272796.1) or (BAE70_RS25140 and BAE70_RS10775) | -
ACOAAGPATAI17: anteisoheptadecanoyl-1-acylglycerol-3-phosphate O-acyltransferase | 1-anteisoheptadecanoyl-sn-glycerol 3-phosphate (14-methyl-hexadecanoyl, anteiso-C17) + fa12coa,Anteiso-C17:0 CoA Anteisoheptadecanoyl-CoA -> CoA + 1,2-dianteisoheptadecanoyl-sn-glycerol 3-phosphate (14-methyl-hexadecanoyl, anteiso-C17) | cytosol | 2.3.1.51 | WP_000965703.1 or BAE70_RS10575 | -
DASYNAI17: anteisoheptadecanoyl-phosphatidate cytidylyltransferase | CTP + H+ + 1,2-dianteisoheptadecanoyl-sn-glycerol 3-phosphate (14-methyl-hexadecanoyl, anteiso-C17) -> CDP-1,2-dianteisoheptadecanoylglycerol (14-methyl-hexadecanoyl, anteiso-C17) + Diphosphate | cytosol | 2.7.7.41 | BAE70_RS00775 or BAE70_RS19325 or WP_000922446.1 | -
PGSAAI17: anteisoheptadecanoyl-CDPdiacylglycerolsn-glycerol-3-phosphate 3-phosphatidyltransferase | CDP-1,2-dianteisoheptadecanoylglycerol (14-methyl-hexadecanoyl, anteiso-C17) + Glycerol 3-phosphate -> CMP + H+ + Phosphatidylglycerophosphate (14-methyl-hexadecanoyl, anteiso-C17) | cytosol | 2.7.8.5 | WP_001160187.1 or BAE70_RS04105 or BAE70_RS00770 | -
PGPPAI17: anteisoheptadecanoyl-Phosphatidylglycerophosphate phosphohydrolase | H2O + Phosphatidylglycerophosphate (14-methyl-hexadecanoyl, anteiso-C17) -> Phosphatidylglycerol (14-methyl-hexadecanoyl, anteiso-C17) + phosphate | cytosol | 3.1.3.27 | (WP_000154044.1 or BAE70_RS20635) or (BAE70_RS00260 or WP_001256538.1) | -
PSSAAI17: anteisoheptadecanoyl-CDPdiacylglycerol-serine O-phosphatidyltransferase | CDP-1,2-dianteisoheptadecanoylglycerol (14-methyl-hexadecanoyl, anteiso-C17) + L-serine -> CMP + H+ + Phosphatidylserine (14-methyl-hexadecanoyl, anteiso-C17) | cytosol | 2.7.8.8 | BAE70_RS07820 | -